blankName (saracardoso/Metabolic_Models): Acyl-CoA hydrolysis
Organism: Homo sapiens
62 reactions and 8 genes.

- H2O + propanoyl-CoA → CoA + H+ + propanoate in the cytosol. MAR00154 (EC 3.1.2.2), encoded by ACOT7 or ACOT2 or ACOT9 or BAAT or ACOT4 or ACOT1 or ACOT6. PMID 11013297, 11013297. Closed in the default model.
- H2O + lauroyl-CoA → CoA + H+ + lauric acid in the cytosol. MAR00189 (EC 3.1.2.2), encoded by ACOT7 or ACOT2 or BAAT or ACOT4 or ACOT1 or ACOT6. Closed in the default model.
- H2O + tridecanoyl-CoA → CoA + H+ + tridecylic acid in the cytosol. MAR00193 (EC 3.1.2.2), encoded by ACOT7 or ACOT2 or BAAT or ACOT4 or ACOT1 or ACOT6. Closed in the default model.
- H2O + myristoyl-CoA → CoA + H+ + myristic acid in the cytosol. MAR00197 (EC 3.1.2.2), encoded by ACOT7 or ACOT2 or BAAT or ACOT4 or ACOT1 or ACOT6. Closed in the default model.
- (9E)-tetradecenoyl-CoA + H2O → (9E)-tetradecenoic acid + CoA + H+ in the cytosol. MAR00201 (EC 3.1.2.2), encoded by ACOT7 or ACOT2 or BAAT or ACOT4 or ACOT1 or ACOT6. Closed in the default model.
- (7Z)-tetradecenoyl-CoA + H2O → (7Z)-tetradecenoic acid + CoA + H+ in the cytosol. MAR00206 (EC 3.1.2.2), encoded by ACOT7 or ACOT2 or BAAT or ACOT4 or ACOT1 or ACOT6. Closed in the default model.
- 5-tetradecenoyl-CoA + H2O → CoA + H+ + physeteric acid in the cytosol. MAR00210 (EC 3.1.2.2), encoded by ACOT7 or ACOT2 or BAAT or ACOT4 or ACOT1 or ACOT6. Closed in the default model.
- H2O + pentadecanoyl-CoA → CoA + H+ + pentadecylic acid in the cytosol. MAR00214 (EC 3.1.2.2), encoded by ACOT7 or ACOT2 or BAAT or ACOT4 or ACOT1 or ACOT6. Closed in the default model.
- H2O + palmitoyl-CoA → CoA + H+ + palmitate in the cytosol. MAR00223 (EC 3.1.2.2), encoded by ACOT7 or ACOT2 or BAAT or ACOT4 or ACOT1 or ACOT6. Closed in the default model.
- H2O + palmitoleoyl-CoA → CoA + H+ + palmitolate in the cytosol. MAR00230 (EC 3.1.2.2), encoded by ACOT7 or ACOT2 or BAAT or ACOT4 or ACOT1 or ACOT6. Closed in the default model.
- 7-hexadecenoyl-CoA + H2O → 7-palmitoleic acid + CoA + H+ in the cytosol. MAR00234 (EC 3.1.2.2), encoded by ACOT7 or ACOT2 or BAAT or ACOT4 or ACOT1 or ACOT6. Closed in the default model.
- H2O + heptadecanoyl-CoA → CoA + H+ + margaric acid in the cytosol. MAR00238 (EC 3.1.2.2), encoded by ACOT7 or ACOT2 or BAAT or ACOT4 or ACOT1 or ACOT6. Closed in the default model.
- (10Z)-heptadecenoyl-CoA + H2O → (10Z)-heptadecenoic acid + CoA + H+ in the cytosol. MAR00242 (EC 3.1.2.2), encoded by ACOT7 or ACOT2 or BAAT or ACOT4 or ACOT1 or ACOT6. Closed in the default model.
- 9-heptadecenoyl-CoA + H2O → 9-heptadecylenic acid + CoA + H+ in the cytosol. MAR00246 (EC 3.1.2.2), encoded by ACOT7 or ACOT2 or BAAT or ACOT4 or ACOT1 or ACOT6. Closed in the default model.
- H2O + stearoyl-CoA → CoA + H+ + stearate in the cytosol. MAR00250 (EC 3.1.2.2), encoded by ACOT7 or ACOT2 or BAAT or ACOT4 or ACOT1 or ACOT6. PMID 10092594, 9153233, 16103133, 16940157, 16103133, 16940157, 10578051, 16103133, 16940157, 16103133, 16940157, 16103133, 16940157, 16940157. Closed in the default model.
- (13Z)-octadecenoyl-CoA + H2O → (13Z)-octadecenoic acid + CoA + H+ in the cytosol. MAR00256 (EC 3.1.2.2), encoded by ACOT7 or ACOT2 or BAAT or ACOT4 or ACOT1 or ACOT6. Closed in the default model.
- cis-vaccenoyl-CoA + H2O → cis-vaccenic acid + CoA + H+ in the cytosol. MAR00260 (EC 3.1.2.2), encoded by ACOT7 or ACOT2 or BAAT or ACOT4 or ACOT1 or ACOT6. Closed in the default model.
- H2O + oleoyl-CoA → CoA + H+ + oleate in the cytosol. MAR00264 (EC 3.1.2.2), encoded by ACOT7 or ACOT2 or BAAT or ACOT4 or ACOT1 or ACOT6. Closed in the default model.
- (9E)-octadecenoyl-CoA + H2O → CoA + elaidate + H+ in the cytosol. MAR00268 (EC 3.1.2.2), encoded by ACOT7 or ACOT2 or BAAT or ACOT4 or ACOT1 or ACOT6. Closed in the default model.
- (7Z)-octadecenoyl-CoA + H2O → (7Z)-octadecenoic acid + CoA + H+ in the cytosol. MAR00272 (EC 3.1.2.2), encoded by ACOT7 or ACOT2 or BAAT or ACOT4 or ACOT1 or ACOT6. Closed in the default model.
- (6Z,9Z)-octadecadienoyl-CoA + H2O → (6Z,9Z)-octadecadienoic acid + CoA + H+ in the cytosol. MAR00276 (EC 3.1.2.2), encoded by ACOT7 or ACOT2 or BAAT or ACOT4 or ACOT1 or ACOT6. Closed in the default model.
- H2O + nonadecanoyl-CoA → CoA + H+ + nonadecylic acid in the cytosol. MAR00280 (EC 3.1.2.2), encoded by ACOT7 or ACOT2 or BAAT or ACOT4 or ACOT1 or ACOT6. Closed in the default model.
- eicosanoyl-CoA + H2O → CoA + eicosanoate + H+ in the cytosol. MAR00284 (EC 3.1.2.2), encoded by ACOT7 or ACOT2 or BAAT or ACOT4 or ACOT1 or ACOT6. PMID 10092594, 9153233, 16103133, 16940157, 16103133, 16940157, 10578051, 16103133, 16940157, 16103133, 16940157, 16103133, 16940157, 16940157. Closed in the default model.
- (13Z)-eicosenoyl-CoA + H2O → (13Z)-eicosenoic acid + CoA + H+ in the cytosol. MAR00290 (EC 3.1.2.2), encoded by ACOT7 or ACOT2 or BAAT or ACOT4 or ACOT1 or ACOT6. Closed in the default model.
- (11Z)-eicosenoyl-CoA + H2O → cis-gondoic acid + CoA + H+ in the cytosol. MAR00294 (EC 3.1.2.2), encoded by ACOT7 or ACOT2 or BAAT or ACOT4 or ACOT1 or ACOT6. Closed in the default model.
- 9-eicosenoyl-CoA + H2O → 9-eicosenoic acid + CoA + H+ in the cytosol. MAR00298 (EC 3.1.2.2), encoded by ACOT7 or ACOT2 or BAAT or ACOT4 or ACOT1 or ACOT6. Closed in the default model.
- (8Z,11Z)-eicosadienoyl-CoA + H2O → 8,11-eicosadienoic acid + CoA + H+ in the cytosol. MAR00302 (EC 3.1.2.2), encoded by ACOT7 or ACOT2 or BAAT or ACOT4 or ACOT1 or ACOT6. Closed in the default model.
- (5Z,8Z,11Z)-eicosatrienoyl-CoA + H2O → CoA + H+ + mead acid in the cytosol. MAR00306 (EC 3.1.2.2), encoded by ACOT7 or ACOT2 or BAAT or ACOT4 or ACOT1 or ACOT6. Closed in the default model.
- H2O + heneicosanoyl-CoA → CoA + H+ + henicosanoic acid in the cytosol. MAR00310 (EC 3.1.2.2), encoded by ACOT7 or ACOT2 or BAAT or ACOT4 or ACOT1 or ACOT6. Closed in the default model.
- docosanoyl-CoA + H2O → behenic acid + CoA + H+ in the cytosol. MAR00314 (EC 3.1.2.2), encoded by ACOT7 or ACOT2 or BAAT or ACOT4 or ACOT1 or ACOT6. PMID 10092594, 9153233, 16103133, 16940157, 16103133, 16940157, 10578051, 16103133, 16940157, 16103133, 16940157, 16103133, 16940157, 16940157. Closed in the default model.
- (13Z)-docosenoyl-CoA + H2O → cis-erucic acid + CoA + H+ in the cytosol. MAR00320 (EC 3.1.2.2), encoded by ACOT7 or ACOT2 or BAAT or ACOT4 or ACOT1 or ACOT6. Closed in the default model.
- (11Z)-docosenoyl-CoA + H2O → cis-cetoleic acid + CoA + H+ in the cytosol. MAR00324 (EC 3.1.2.2), encoded by ACOT7 or ACOT2 or BAAT or ACOT4 or ACOT1 or ACOT6. Closed in the default model.
- H2O + tricosanoyl-CoA → CoA + H+ + tricosanoic acid in the cytosol. MAR00328 (EC 3.1.2.2), encoded by ACOT7 or ACOT2 or BAAT or ACOT4 or ACOT1 or ACOT6. Closed in the default model.
- H2O + tetracosanoyl-CoA → CoA + H+ + lignocerate in the cytosol. MAR00332 (EC 3.1.2.2), encoded by ACOT7 or ACOT2 or BAAT or ACOT4 or ACOT1 or ACOT6. PMID 10092594, 9153233, 16103133, 16940157, 16103133, 16940157, 10578051, 16103133, 16940157, 16103133, 16940157, 16103133, 16940157, 16940157. Closed in the default model.
- (15Z)-tetracosenoyl-CoA + H2O → CoA + H+ + nervonic acid in the cytosol. MAR00338 (EC 3.1.2.2), encoded by ACOT7 or ACOT2 or BAAT or ACOT4 or ACOT1 or ACOT6. Closed in the default model.
- H2O + hexacosanoyl-CoA → cerotic acid + CoA + H+ in the cytosol. MAR00342 (EC 3.1.2.2), encoded by ACOT7 or ACOT2 or BAAT or ACOT4 or ACOT1 or ACOT6. Closed in the default model.
- H2O + hexacosenoyl-CoA → CoA + H+ + ximenic acid in the cytosol. MAR00346 (EC 3.1.2.2), encoded by ACOT7 or ACOT2 or BAAT or ACOT4 or ACOT1 or ACOT6. Closed in the default model.
- H2O + linolenoyl-CoA → CoA + H+ + linolenate in the cytosol. MAR00350 (EC 3.1.2.2), encoded by ACOT7 or ACOT2 or BAAT or ACOT4 or ACOT1 or ACOT6. Closed in the default model.
- (6Z,9Z,12Z,15Z)-octadecatetraenoyl-CoA + H2O → CoA + H+ + stearidonic acid in the cytosol. MAR00354 (EC 3.1.2.2), encoded by ACOT7 or ACOT2 or BAAT or ACOT4 or ACOT1 or ACOT6. Closed in the default model.
- (8Z,11Z,14Z,17Z)-eicosatetraenoyl-CoA + H2O → CoA + H+ + omega-3-arachidonic acid in the cytosol. MAR00358 (EC 3.1.2.2), encoded by ACOT7 or ACOT2 or BAAT or ACOT4 or ACOT1 or ACOT6. Closed in the default model.
- (5Z,8Z,11Z,14Z,17Z)-eicosapentaenoyl-CoA + H2O → CoA + EPA + H+ in the cytosol. MAR00362 (EC 3.1.2.2), encoded by ACOT7 or ACOT2 or BAAT or ACOT4 or ACOT1 or ACOT6. Closed in the default model.
- (7Z,10Z,13Z,16Z,19Z)-docosapentaenoyl-CoA + H2O → CoA + DPA + H+ in the cytosol. MAR00366 (EC 3.1.2.2), encoded by ACOT7 or ACOT2 or BAAT or ACOT4 or ACOT1 or ACOT6. Closed in the default model.
- (9Z,12Z,15Z,18Z,21Z)-tetracosapentaenoyl-CoA + H2O → (9Z,12Z,15Z,18Z,21Z)-TPA + CoA + H+ in the cytosol. MAR00370 (EC 3.1.2.2), encoded by ACOT7 or ACOT2 or BAAT or ACOT4 or ACOT1 or ACOT6. Closed in the default model.
- (6Z,9Z,12Z,15Z,18Z,21Z)-tetracosahexaenoyl-CoA + H2O → (6Z,9Z,12Z,15Z,18Z,21Z)-THA + CoA + H+ in the cytosol. MAR00374 (EC 3.1.2.2), encoded by ACOT7 or ACOT2 or BAAT or ACOT4 or ACOT1 or ACOT6. Closed in the default model.
- (4Z,7Z,10Z,13Z,16Z,19Z)-docosahexaenoyl-CoA + H2O → CoA + DHA + H+ in the cytosol. MAR00378 (EC 3.1.2.2), encoded by ACOT7 or ACOT2 or BAAT or ACOT4 or ACOT1 or ACOT6. Closed in the default model.
- (11Z,14Z,17Z)-eicosatrienoyl-CoA + H2O → (11Z,14Z,17Z)-eicosatrienoic acid + CoA + H+ in the cytosol. MAR00382 (EC 3.1.2.2), encoded by ACOT7 or ACOT2 or BAAT or ACOT4 or ACOT1 or ACOT6. Closed in the default model.
- 13,16,19-docosatrienoyl-CoA + H2O → 13,16,19-docosatrienoic acid + CoA + H+ in the cytosol. MAR00386 (EC 3.1.2.2), encoded by ACOT7 or ACOT2 or BAAT or ACOT4 or ACOT1 or ACOT6. Closed in the default model.
- 10,13,16,19-docosatetraenoyl-CoA + H2O → 10,13,16,19-docosatetraenoic acid + CoA + H+ in the cytosol. MAR00390 (EC 3.1.2.2), encoded by ACOT7 or ACOT2 or BAAT or ACOT4 or ACOT1 or ACOT6. Closed in the default model.
- 12,15,18,21-tetracosatetraenoyl-CoA + H2O → 12,15,18,21-tetracosatetraenoic acid + CoA + H+ in the cytosol. MAR00394 (EC 3.1.2.2), encoded by ACOT7 or ACOT2 or BAAT or ACOT4 or ACOT1 or ACOT6. Closed in the default model.
- H2O + linoleoyl-CoA → CoA + H+ + linoleate in the cytosol. MAR00398 (EC 3.1.2.2), encoded by ACOT7 or ACOT2 or BAAT or ACOT4 or ACOT1 or ACOT6. Closed in the default model.
- gamma-linolenoyl-CoA + H2O → CoA + gamma-linolenate + H+ in the cytosol. MAR00402 (EC 3.1.2.2), encoded by ACOT7 or ACOT2 or BAAT or ACOT4 or ACOT1 or ACOT6. Closed in the default model.
- dihomo-gamma-linolenoyl-CoA + H2O → CoA + dihomo-gamma-linolenate + H+ in the cytosol. MAR00406 (EC 3.1.2.2), encoded by ACOT7 or ACOT2 or BAAT or ACOT4 or ACOT1 or ACOT6. Closed in the default model.
- arachidonyl-CoA + H2O → arachidonate + CoA + H+ in the cytosol. MAR00410 (EC 3.1.2.2), encoded by ACOT7 or ACOT2 or BAAT or ACOT4 or ACOT1 or ACOT6. Closed in the default model.
- (7Z,10Z,13Z,16Z)-docosatetraenoyl-CoA + H2O → adrenic acid + CoA + H+ in the cytosol. MAR00414 (EC 3.1.2.2), encoded by ACOT7 or ACOT2 or BAAT or ACOT4 or ACOT1 or ACOT6. Closed in the default model.
- (9Z,12Z,15Z,18Z)-tetracosatetraenoyl-CoA + H2O → (9Z,12Z,15Z,18Z)-TTA + CoA + H+ in the cytosol. MAR00418 (EC 3.1.2.2), encoded by ACOT7 or ACOT2 or BAAT or ACOT4 or ACOT1 or ACOT6. Closed in the default model.
- (6Z,9Z,12Z,15Z,18Z)-tetracosapentaenoyl-CoA + H2O → (6Z,9Z,12Z,15Z,18Z)-TPA + CoA + H+ in the cytosol. MAR00422 (EC 3.1.2.2), encoded by ACOT7 or ACOT2 or BAAT or ACOT4 or ACOT1 or ACOT6. Closed in the default model.
- (4Z,7Z,10Z,13Z,16Z)-docosapentaenoyl-CoA + H2O → (4Z,7Z,10Z,13Z,16Z)-DPA + CoA + H+ in the cytosol. MAR00426 (EC 3.1.2.2), encoded by ACOT7 or ACOT2 or BAAT or ACOT4 or ACOT1 or ACOT6. Closed in the default model.
- (11Z,14Z)-eicosadienoyl-CoA + H2O → (11Z,14Z)-eicosadienoic acid + CoA + H+ in the cytosol. MAR00430 (EC 3.1.2.2), encoded by ACOT7 or ACOT2 or BAAT or ACOT4 or ACOT1 or ACOT6. Closed in the default model.
- (13Z,16Z)-docosadienoyl-CoA + H2O → (13Z,16Z)-docosadienoic acid + CoA + H+ in the cytosol. MAR00434 (EC 3.1.2.2), encoded by ACOT7 or ACOT2 or BAAT or ACOT4 or ACOT1 or ACOT6. Closed in the default model.
- 10,13,16-docosatrienoyl-CoA + H2O → 10,13,16-docosatriynoic acid + CoA + H+ in the cytosol. MAR00438 (EC 3.1.2.2), encoded by ACOT7 or ACOT2 or BAAT or ACOT4 or ACOT1 or ACOT6. Closed in the default model.
- acetyl-CoA + H2O → acetate + CoA + H+ in the peroxisome. MAR03475 (EC 3.1.2.27), encoded by ACOT8. PMID 10092594, 16756494.
- formyl-CoA + H2O → CoA + formate + H+ in the cytosol. MAR03477, no gene assigned. PMID 9166898.

Genes: ACOT7, ACOT2, ACOT9, BAAT, ACOT4, ACOT1, ACOT6, ACOT8